Shewanella oneidensis MR-1 SEED model (ModelSEED/ProjectNotebooks): Glycine cleavage system
Organism: Shewanella oneidensis
3 reactions and 4 genes.

- Glycine + H+ + Lipoylprotein → CO2 + S-Aminomethyldihydrolipoylprotein in the cytosol. glycine:lipoylprotein oxidoreductase (decarboxylating and (EC 1.4.4.2), encoded by peg.729.
- Tetrahydrofolate + S-Aminomethyldihydrolipoylprotein → NH3 + 5-10-Methylenetetrahydrofolate + Dihydrolipolprotein in the cytosol. S-aminomethyldihydrolipoylprotein:(6S)-tetrahydrofolate (EC 2.1.2.10), encoded by peg.727 and peg.728.
- NADH + H+ + Lipoylprotein → NAD + Dihydrolipolprotein in the cytosol. dihydrolipoylprotein:NAD+ oxidoreductase (EC 1.8.1.4), encoded by peg.402 or (peg.728 and peg.729).